Glycine and Serine Metabolism in Homo sapiens
Subsystem of BT_549_Zielinski_2017_core (PhysiCelldFBA/dfba_sbml_models), a genome-scale metabolic model of Homo sapiens. It holds 4 reactions and 5 genes.
The model file names no subsystems; reactions are grouped by the subsystem or pathway that their identifiers have in BiGG, VMH, KEGG or MetaCyc, so a group may be only a fragment of its pathway.

1. phosphoglycerate dehydrogenase (PGCD), EC 1.1.1.95
   3-Phospho-D-glycerate + Nicotinamide adenine dinucleotide => 3-Phosphohydroxypyruvate + H+ + Nicotinamide adenine dinucleotide - reduced  (cytosol)
   Genes: PHGDH

2. Phosphoserine transaminase (PSERT), EC 2.6.1.52
   3-Phosphohydroxypyruvate + L-Glutamate => 2-Oxoglutarate + H+ + O-Phospho-L-serine  (cytosol)
   Genes: PSAT1 or PSAT1

3. PSP L (PSP_L), EC 3.1.3.3
   H+ + H2O + O-Phospho-L-serine => Phosphate + L-Serine  (cytosol)
   Genes: PSPHP1 or PSPH

4. glycine hydroxymethyltransferase, reversible (GHMT2r), EC 2.1.2.1
   L-Serine + 5,6,7,8-Tetrahydrofolate <=> Glycine + H2O + 5,10-Methylenetetrahydrofolate  (cytosol)
   Genes: SHMT1 or SHMT1

Genes: SHMT1, PHGDH, PSAT1, PSPHP1, PSPH